De Novo Triacylglycerol Biosynthesis TG(15:0/16:0/20:3(5Z,8Z,11Z)) (SMP0016986, PW017861)

Organism: Homo sapiens
Category: Metabolic

Description:
A triglyceride (TG, triacylglycerol, TAG, or triacylglyceride) is an ester derived from glycerol and three fatty acids. Triglycerides are the main constituents of body fat in humans and other animals, as well as vegetable fat. They are also present in the blood to enable the bidirectional transference of adipose fat and blood glucose from the liver, and are a major component of human skin oils. (Wikipedia) De novo biosynthesis of triglycerides is also known as the phosphatidic acid pathway, and it is mainly associated with the liver and adipose tissue. All membrane-localized enzymes are coloured dark green in the image. First, dihydroxyacetone phosphate (or glycerone phosphate) from glycolysis is used by the cytosolic enzyme glycerol-3-phosphate dehydrogenase [NAD(+)] to synthesize sn-glycerol 3-phosphate. Second, the mitochondrial outer membrane enzyme glycerol-3-phosphate acyltransferase esterifies an acyl-group to the sn-1 position of sn-glycerol 3-phosphate to form 1-acyl-sn-glycerol 3-phosphate (lysophosphatidic acid or LPA). The next three steps are localized to the endoplasmic reticulum membrane. The enzyme 1-acyl-sn-glycerol-3-phosphate acyltransferase converts LPA into phosphatidic acid (1,2-diacyl-sn-glycerol 3-phosphate) by esterifying an acyl-group to the sn-2 position of the glycerol backbone. Next, magnesium-dependent phosphatidate phosphatase catalyzes the conversion of phosphatidic acid into diacylglycerol. Last, the enzyme diacylglycerol O-acyltransferase synthesizes triacylglycerol from diacylglycerol and a fatty acyl-CoA.

Reactions and transport:
1. NADH + Dihydroxyacetone phosphate + Hydrogen Ion => NAD + Glycerol 3-phosphate; enzyme: Glycerol-3-phosphate dehydrogenase [NAD(+)], cytoplasmic (GPD1)
2. Pentadecanoyl-CoA + Glycerol 3-phosphate => Coenzyme A + LPA(15:0/0:0); enzyme: Glycerol-3-phosphate acyltransferase 1, mitochondrial (GPAM)
3. Palmityl-CoA + LPA(15:0/0:0) => Coenzyme A + PA(15:0/16:0); enzyme: 1-acyl-sn-glycerol-3-phosphate acyltransferase alpha (AGPAT1)
4. Water + PA(15:0/16:0) => DG(15:0/16:0/0:0) + Phosphate; enzyme: Phosphatidate phosphatase LPIN1 (LPIN1)
5. DG(15:0/16:0/0:0) + Meadoyl-CoA => Coenzyme A + TG(15:0/16:0/20:3(5Z,8Z,11Z)); enzyme: Diacylglycerol O-acyltransferase 1 (DGAT1)

Linked pathways:
Glycolysis via Dihydroxyacetone phosphate

Proteins:
Glycerol-3-phosphate acyltransferase 1, mitochondrial (GPAM, Q9HCL2); Glycerol-3-phosphate dehydrogenase [NAD(+)], cytoplasmic (GPD1, P21695); 1-acyl-sn-glycerol-3-phosphate acyltransferase alpha (AGPAT1, Q99943); Diacylglycerol O-acyltransferase 1 (DGAT1, O75907); Phosphatidate phosphatase LPIN1 (LPIN1, Q14693)

Metabolites:
Coenzyme A; DG(15:0/16:0/0:0); Dihydroxyacetone phosphate; Glycerol 3-phosphate; Hydrogen Ion; LPA(15:0/0:0); Meadoyl-CoA; NAD; NADH; PA(15:0/16:0); Palmityl-CoA; Pentadecanoyl-CoA; Phosphate; TG(15:0/16:0/20:3(5Z,8Z,11Z)); Water

References:
PMID 18238778, PMID 21873652, PMID 16214399, PMID 8944226, PMID 24549054, PMID 7772607, PMID 14702039, PMID 17974005